Model Exported from COBRA Toolbox (jensenlab/BacterAI): Glycine, serine and threonine metabolism
Organism: an organism or community that the file does not name
12 reactions and 12 genes.
The model file names no subsystems; reactions are grouped by the subsystem or pathway that their identifiers have in BiGG, VMH, KEGG or MetaCyc, so a group may be only a fragment of its pathway.

1. ATP:L-aspartate 4-phosphotransferase (R00480), EC 2.7.2.4
   ATP + L-Aspartate → ADP + 4-Phospho-L-aspartate  (cytosol)
   Genes: SMU_1748

2. L-Aspartate-4-semialdehyde:NADP+ oxidoreductase (phosphorylating) (R02291), EC 1.2.1.11
   NADPH + H+ + 4-Phospho-L-aspartate → NADP + Phosphate + L-Aspartate4-semialdehyde  (cytosol)
   Genes: SMU_989

3. L-Homoserine:NADP+ oxidoreductase (R01775), EC 1.1.1.3
   NADPH + H+ + L-Aspartate4-semialdehyde → NADP + L-Homoserine  (cytosol)
   Genes: SMU_965

4. ATP:L-homoserine O-phosphotransferase (R01771), EC 2.7.1.39
   ATP + L-Homoserine → ADP + H+ + O-Phospho-L-homoserine  (cytosol)
   Genes: SMU_966

5. O-Phospho-L-homoserine phospho-lyase (adding water) (R01466), EC 4.2.3.1
   H2O + O-Phospho-L-homoserine → Phosphate + L-Threonine  (cytosol)
   Genes: SMU_70

6. L-threonine ammonia-lyase (R00996), EC 4.3.1.19
   L-Threonine → Ammonium + 2-Oxobutyrate  (cytosol)
   Genes: SMU_234

7. 3-Phospho-D-glycerate:NAD+ 2-oxidoreductase (R01513), EC 1.1.1.95
   NAD + 3-Phosphoglycerate ⇌ NADH + H+ + 3-Phosphonooxypyruvate  (cytosol)
   Genes: SMU_1653

8. 3-Phosphoserine:2-oxoglutarate aminotransferase (R04173), EC 2.6.1.52
   L-Glutamate + 3-Phosphonooxypyruvate ⇌ 2-Oxoglutarate + phosphoserine  (cytosol)
   Genes: SMU_1656

9. L-O-Phosphoserine phosphohydrolase (R00582), EC 3.1.3.3
   H2O + phosphoserine → Phosphate + L-Serine  (cytosol)
   Genes: SMU_1269

10. 5,10-Methylenetetrahydrofolate:glycine hydroxymethyltransferase (R00945), EC 2.1.2.1
   L-Serine + Tetrahydrofolate ⇌ H2O + Glycine + 5-10-Methylenetetrahydrofolate  (cytosol)
   Genes: SMU_1082

11. 5,10-Methylenetetrahydrofolate:glycine hydroxymethyltransferase (R00945(polyglutamated_THF)), EC 2.1.2.1
   L-Serine + Tetrahydropteroyltri-L-glutamate ⇌ H2O + Glycine + 5,10-Methylenetetrahydrofolate-polyglutamate  (cytosol)
   Genes: SMU_1082

12. L-Serine hydro-lyase (adding indoleglycerol-phosphate) (R02722), EC 4.2.1.20
   L-Serine + Indoleglycerol phosphate → H2O + L-Tryptophan + Glyceraldehyde3-phosphate  (cytosol)
   Genes: SMU_537 and SMU_538